SRR9220310.asm1 (Gibbons-Lab/2021_microbiome_course_data): Cysteine Metabolism
Organism: an organism or community that the file does not name
15 reactions and 13 genes.
The model file names no subsystems; reactions are grouped by the subsystem or pathway that their identifiers have in BiGG, VMH, KEGG or MetaCyc, so a group may be only a fragment of its pathway.

1. 3-sulfino-alanine transaminase (irreversible), EC 2.6.1.1
   3-Sulfino-L-alanine + 2-Oxoglutarate + H+ <=> 3-Sulfinopyruvate + L-Glutamate  (cytosol)

2. Alanyl aminopeptidase (cys-gly), EC 3.4.11.1, 3.4.11.2, 3.4.11.23, 3.4.13.-, 3.4.13.18
   Cys Gly + H2O => L-Cysteine + Glycine  (cytosol)
   Genes: k141_2_38 or k141_2_8 or k141_54_56 or k141_98_18

3. Cysteine Desulfhydrase, EC 4.4.1.1, 4.4.1.28, 4.4.1.8
   L-Cysteine + H2O => Hydrogen sulfide + Ammonium + Pyruvate  (cytosol)
   Genes: k141_50_42 or k141_84_105

4. Cysteine synthase, EC 2.5.1.47, 2.5.1.65
   O-Acetyl-L-serine + Hydrogen sulfide => Acetate + L-Cysteine + H+  (cytosol)
   Genes: k141_42_14 or k141_50_42

5. Cysteine desulfurase
   L-Cysteine <=> L-Alanine + Sulfur  (cytosol)
   Genes: k141_98_18

6. Cysteine transaminase, EC 2.6.1.1, 2.6.1.3
   2-Oxoglutarate + L-Cysteine => L-Glutamate + Mercaptopyruvate  (cytosol)
   Genes: k141_54_26

7. Cysteine synthase, EC 2.5.1.47, 2.5.1.65
   O-Acetyl-L-serine + Hydrogen sulfide => Acetate + L-Cysteine + H+  (cytosol)
   Genes: k141_42_14

8. ASPA2
   3-Sulfino-L-alanine + 2-Oxoglutarate + H+ => 3-Sulfinopyruvate + L-Glutamate  (cytosol)
   Genes: k141_54_26

9. Phosphoadenylyl-sulfate reductase (thioredoxin), EC 1.8.4.8
   3'-Phosphoadenylyl sulfate + Reduced thioredoxin => 2 H+ + Adenosine 3',5'-bisphosphate + Sulfite + Oxidized thioredoxin  (cytosol)
   Genes: k141_28_26 or k141_33_43 or k141_84_194

10. Sulfite reductase (NADPH2), EC 1.8.1.2
   5 H+ + 3 Nicotinamide adenine dinucleotide phosphate - reduced + Sulfite => 3 H2O + Hydrogen sulfide + 3 Nicotinamide adenine dinucleotide phosphate  (cytosol)
   Genes: k141_21_1

11. Sulfate adenyltransferase, EC 2.7.7.4
   ATP + GTP + H2O + Sulfate => Adenosine 5'-phosphosulfate + GDP + Phosphate + Diphosphate  (cytosol)
   Genes: k141_84_194

12. Serine O-acetyltransferase, EC 2.3.1.30
   Acetyl-CoA + L-Serine <=> O-Acetyl-L-serine + Coenzyme A  (cytosol)
   Genes: k141_54_59

13. Cysteine synthase  Thiosulfate, EC 2.5.1.47, 2.5.1.49, 4.2.99.8
   O-Acetyl-L-serine + Reduced thioredoxin + Thiosulfate => Acetate + L-Cysteine + H+ + Sulfite + Oxidized thioredoxin  (cytosol)
   Genes: k141_42_14 or k141_50_42

14. O-acetyl-L-serine sulfhydrylase, EC 2.5.1.47
   O-Acetyl-L-serine + Thiosulfate => Acetate + S-Sulfo-L-cysteine  (cytosol)
   Genes: k141_42_14 or k141_50_42

15. S-sulfo-L-cysteine sulfite lyase
   2 Reduced glutathione + S-Sulfo-L-cysteine => L-Cysteine + Oxidized glutathione + H+ + Sulfite  (cytosol)

Genes: k141_42_14, k141_50_42, k141_2_38, k141_2_8, k141_54_56, k141_98_18, k141_54_26, k141_84_105, k141_28_26, k141_33_43, k141_84_194, k141_54_59, k141_21_1